Exchange and demand reactions in Gemella sanguinis
Subsystem of 84135.157 (emmamglass/ProbioticsAndWomensHealth), a genome-scale metabolic model of Gemella sanguinis. It holds 51 reactions.

Boundary reactions, extracellular, both ways: Folate; L-Methionine; Deoxycytidine; Thiamin; L-Glutamate; Fe2+; Mg; Nitrate; Citrulline; L-Tyrosine; L-Tryptophan; BIOT; Nitrite; L-Leucine; Cl-; Phosphate; Nicotinamide; Thyminose; PAN; L-Valine; Trithionate; Ca2+; Mn2+; L-Histidine; K+; L-Phenylalanine; L-Cysteine; Sulfate; Co2+; Riboflavin; Inosine; L-Proline; Na+; Adenosine; Pyridoxol; H2O; H+; D-mannose-6-phosphate; Ubiquinol-8; L-Alanine; L-Arginine; L-Asparagine; L-Aspartate; L-Glutamine; Glycine; L-Isoleucine; L-Lysine; L-Serine; L-Threonine; D-Glucose.
Boundary reactions, cytosol, leaves the system: Biomass.